Glutathione metabolism - Burkholderia pseudomallei MSHR346
KEGG pathway bpr00480
Organism: Burkholderia pseudomallei MSHR346 (Prokaryotes > Bacteria > Betaproteobacteria > Burkholderia)
Genes are placed on KEGG's reference pathway by orthology. The organism may not use every step.
Class: Metabolism > Metabolism of other amino acids

[Reactions]
5-Oxoproline => L-Glutamate. ATP + 5-Oxoproline + 2 H2O <=> ADP + Orthophosphate + L-Glutamate (R00251, EC 3.5.2.9). Catalysed by 5-oxoprolinase (ATP-hydrolysing) subunit A: GBP346_A0167, GBP346_B2949; 5-oxoprolinase (ATP-hydrolysing) subunit B: GBP346_A0169; 5-oxoprolinase (ATP-hydrolysing) subunit C: GBP346_A0168.
Glutathione => Cys-Gly + L-Glutamate. Glutathione + H2O <=> Cys-Gly + L-Glutamate (R00494, EC 3.4.19.13). Catalysed by gamma-glutamyltranspeptidase / glutathione hydrolase: ggt_1 (GBP346_A0375), GBP346_A0661, ggt_2 (GBP346_B1069).
Glutathione + L-Amino acid => (5-L-Glutamyl)-L-amino acid + Cys-Gly. Glutathione + L-Amino acid <=> Cys-Gly + (5-L-Glutamyl)-L-amino acid (R01262, EC 2.3.2.2). Catalysed by gamma-glutamyltranspeptidase / glutathione hydrolase: ggt_1, GBP346_A0661, ggt_2.
R-S-Glutathione => R-S-Cysteinylglycine + L-Glutamate. R-S-Glutathione + H2O <=> R-S-Cysteinylglycine + L-Glutamate (R03916, EC 2.3.2.2). Catalysed by gamma-glutamyltranspeptidase / glutathione hydrolase: ggt_1, GBP346_A0661, ggt_2.
Glutathione <=> Cys-Gly + 5-Oxoproline (R11861, EC 4.3.2.7). Catalysed by glutathione-specific gamma-glutamylcyclotransferase: GBP346_A0633.

[Compounds on the reference map, across all species]
NADPH; NADP+; Acetyl-CoA; L-Glutamate; Glycine; Glutathione; Ascorbate; L-Ornithine; L-Cysteine; Glutathione disulfide; Putrescine; L-Amino acid; Spermidine; gamma-L-Glutamyl-L-cysteine; Spermine; RX; Cys-Gly; Cadaverine; 5-Oxoproline; Trypanothione; R-S-Glutathione; Trypanothione disulfide; Bis-gamma-glutamylcystine; (5-L-Glutamyl)-L-amino acid; Dehydroascorbate; S-Substituted L-cysteine; S-Substituted N-acetyl-L-cysteine; R-S-Cysteinylglycine; Glutathionylspermidine; Glutathionylspermine; Bis(glutathionyl)spermine; Bis(glutathionyl)spermine disulfide; Aminopropylcadaverine; Glutathionylaminopropylcadaverine; Homotrypanothione; Homotrypanothione disulfide; Tryparedoxin; Tryparedoxin disulfide

[Modules complete in this genome]
Glutathione biosynthesis, glutamate => glutathione (M00118)

[Related pathways]
Arginine biosynthesis; Alanine, aspartate and glutamate metabolism; Cysteine and methionine metabolism; Cyanoamino acid metabolism
